Gut microbiome atlas model msp_0458: Galactose metabolism
Organism: Catenibacterium mitsuokai (metagenomic species pangenome msp_0458)
24 reactions.
The model file names no subsystems; reactions are grouped by the subsystem or pathway that their identifiers have in BiGG, VMH, KEGG or MetaCyc, so a group may be only a fragment of its pathway.

- UDP-glucose <=> UDP-galactose in the cytosol. UDPglucose 4-epimerase (EC 5.1.3.2), no gene assigned.
- UDP-galactose <=> UDP-D-galacto-1,4-furanose in the cytosol. UDP-D-galactopyranose furanomutase (EC 5.4.99.9), no gene assigned.
- UDP-glucose + D-Galactose 1-phosphate <=> UDP-galactose + Glucose-1-phosphate in the cytosol. UDPglucose:alpha-D-galactose-1-phosphate uridylyltransferase (EC 2.7.7.12), no gene assigned.
- H2O + Galactosylglycerol => Glycerol + Galactose in the cytosol. Galactosylglycerol galactohydrolase (EC 3.2.1.22), no gene assigned.
- ATP + Galactose => ADP + D-Galactose 1-phosphate in the cytosol. ATP:D-galactose 1-phosphotransferase (EC 2.7.1.6), no gene assigned.
- H2O + O2 + Galactose => H2O2 + H+ + D-Galactonate in the cytosol. D-Galactose:oxygen 6-oxidoreductase (EC 1.1.3.9), no gene assigned.
- H2O + Galactinol => Galactose + L-Inositol in the cytosol. 1-alpha-D-Galactosyl-myo-inositol galactohydrolase (EC 3.2.1.22), no gene assigned.
- H2O + Epimelibiose => Galactose + D-Mannose in the cytosol. Epimelibiose galactohydrolase (EC 3.2.1.22), no gene assigned.
- H2O + Melibiitol => Galactose + Sorbitol in the cytosol. Melibiitol galactohydrolase (EC 3.2.1.22), no gene assigned.
- ATP + D-Tagatose 6-phosphate => ADP + D-Tagatose 1,6-biphosphate in the cytosol. ATP:D-tagatose-6-phosphate 1-phosphotransferase (EC 2.7.1.11, 2.7.1.144, 2.7.1.145, 2.7.1.56), no gene assigned.
- ITP + D-Tagatose 6-phosphate <=> IDP + D-Tagatose 1,6-biphosphate in the cytosol. ITP:D-Tagatose 6-phosphate 1-phosphotransferase (EC 2.7.1.11), no gene assigned.
- CTP + D-Tagatose 6-phosphate => CDP + D-Tagatose 1,6-biphosphate in the cytosol. CTP:D-Tagatose 6-phosphate 1-phosphotransferase (EC 2.7.1.11), no gene assigned.
- UTP + D-Tagatose 6-phosphate => UDP + D-Tagatose 1,6-biphosphate in the cytosol. UTP:D-Tagatose 6-phosphate 1-phosphotransferase (EC 2.7.1.11), no gene assigned.
- H2O + Stachyose => Galactose + Melitose in the cytosol. a-galactosidase (stachyose) (EC 3.2.1.22), no gene assigned.
- H2O + Melitose => Sucrose + Galactose in the cytosol. Raffinose galactohydrolase (EC 3.2.1.22), no gene assigned.
- H2O + Sucrose => D-Glucose + D-Fructose in the cytosol. alpha-D-Glucoside glucohydrolase (EC 3.2.1.20, 3.2.1.26, 3.2.1.48), no gene assigned.
- H2O + Melitose => D-Fructose + Melibiose in the cytosol. Raffinose fructohydrolase (EC 3.2.1.26), no gene assigned.
- H2O + Melibiose => D-Glucose + Galactose in the cytosol. alpha-D-Glucoside glucohydrolase (EC 3.2.1.20, 3.2.1.22), no gene assigned.
- H2O + Stachyose => D-Fructose + Manninotriose in the cytosol. Stachyose fructohydrolase (EC 3.2.1.26), no gene assigned.
- H2O + Manninotriose => Galactose + Melibiose in the cytosol. rxn03838 (EC 3.2.1.22), no gene assigned.
- H+ + LACT + Protein N-pros-phosphohistidine => Lactose-6-phosphate + Protein histidine in the cytosol. Protein-N(pai)-phosphohistidine:sugar N(pai)-phosphotransferase (EC 2.7.1.69), no gene assigned.
- H2O + Lactose-6-phosphate => beta-D-Glucose + 6-Phospho-D-galactose in the cytosol. Lactose 6-phosphate 6-phosphogalactohydrolase (EC 3.2.1.85), no gene assigned.
- H+ + N-Acetyl-D-chondrosamine + Protein N-pros-phosphohistidine => N-Acetyl-D-galactosamine 6-phosphate + Protein histidine in the cytosol. Protein-N(pai)-phosphohistidine:N-Acetyl-D-galactosamine (EC 2.7.1.69), no gene assigned.
- H+ + D-Chondrosamine + Protein N-pros-phosphohistidine => D-Galactosamine 6-phosphate + Protein histidine in the cytosol. Protein-N(pai)-phosphohistidine:D-Galactosamine (EC 2.7.1.69), no gene assigned.